One subsystem of RPMI_8226 (SysBioChalmers/EnzymeConstrained_humanModels), a genome-scale metabolic model of Homo sapiens: 4 reactions and 7 genes.

reaction | equation | compartment | EC | gene rule | PMID
HMR_6511 | FAD + H+ + NADPH => FADH2 + NADP+ | cytosol | 1.5.1.30 | BLVRB | 10620517
HMR_6506 | ATP + riboflavin => ADP + FMN + H+ | cytosol | 2.7.1.26 | RFK | 12623014, 14630025
HMR_6507 | FMN + H2O => Pi + riboflavin | cytosol | 3.1.3.2 | ACP5 or ACP1 or PXYLP1 or ACP6 | 12623014, 14630025
HMR_6508 | ATP + FMN + H+ => FAD + PPi | cytosol | 2.7.7.2 | FLAD1 | 16643857, 2157358, 6298797

Genes: RFK, ACP5, ACP1, PXYLP1, ACP6, FLAD1, BLVRB

Subsystem: Riboflavin metabolism